# Phospholipid Biosynthesis CL(10:0/16:1(9Z)/18:1(9Z)/20:0) (PW757117)

Organism: Escherichia coli
Category: Metabolic

## Summary
Phospholipids are membrane components in E. coli. The major phospholipids of E. coli are phosphatidylethanolamine, phosphatidylglycerol and cardiolipin. All phospholipids contain sn-glycerol-3-phosphate esterified with fatty acids at the sn-1 and sn-2 positions. The reaction starts from a glycerone phosphate (dihydroxyacetone phosphate) produced in glycolysis. The glycerone phosphate is transformed to a sn-glycerol 3-phosphate (glycerol 3 phosphate) by NADPH driven glycerol-3-phosphate dehydrogenase. Sn-glycerol 3-phosphate is transformed to a 1-acyl-sn-glycerol 3-phosphate(1-oleyl-2-lyso-phosphatidate , 1-palmitoylglycerol 3-phosphate , 1-stearoyl-sn-glycerol 3-phosphate). This can be achieve by a sn-glycerol-3-phosphate 1-0-acyltransferase that interacts either with a long-chain acyl-CoA or with an acyl-[acp]. The 1-acyl-sn-glycerol 3-phosphate is transformed into a 1,2-diacyl-sn-glycerol 3-phosphate through a 1-acylglycerol-3-phosphate O-acyltransferase. This compound is then converted into a CPD-diacylglycerol through a CTP (phosphatidate cytididyltransferase. CPD-diacylglycerol can be transformed either to a L-1-phosphatidylserine or a L-1-phosphatidylglycerol-phosphate through a phosphatidylserine synthase or a phosphatidylglycerophosphate synthase respectively. The L-1-phosphatidylserine transforms into L-1-phosphatidylethanolamine through a phosphatidylserine decarboxylase, o the other hand L-1-phosphatidylglycerol-phosphate gets transformed into a L-1-phosphatidyl-glycerol through a phosphatidylglycerophosphatase. These 2 products combines produce a cardiolipin and a ethanolamine. The L-1 phosphatidyl-glycerol can also interact with cardiolipin synthase resulting in a glycerol and a cardiolipin.

## References
PMID 26443744